# Cardiolipin Biosynthesis CL(18:0/22:5(4Z,7Z,10Z,13Z,16Z)/18:1(11Z)/18:1(11Z)) (SMP0093761, PW094782)

Organism: Rattus norvegicus
Category: Metabolic

## Summary
Cardiolipin (CL) is an important component of the inner mitochondrial membrane where it constitutes about 20% of the total lipid composition. It is essential for the optimal function of numerous enzymes that are involved in mitochondrial energy metabolism (Wikipedia). Cardiolipin biosynthesis occurs mainly in the mitochondria, but there also exists an alternative synthesis route for CDP-diacylglycerol that takes place in the endoplasmic reticulum. This second route may supplement this pathway. All membrane-localized enzymes are coloured dark green in the image. First, dihydroxyacetone phosphate (or glycerone phosphate) from glycolysis is used by the cytosolic enzyme glycerol-3-phosphate dehydrogenase [NAD(+)] to synthesize sn-glycerol 3-phosphate. Second, the mitochondrial outer membrane enzyme glycerol-3-phosphate acyltransferase esterifies an acyl-group to the sn-1 position of sn-glycerol 3-phosphate to form 1-acyl-sn-glycerol 3-phosphate (lysophosphatidic acid or LPA). Third, the enzyme 1-acyl-sn-glycerol-3-phosphate acyltransferase converts LPA into phosphatidic acid (PA or 1,2-diacyl-sn-glycerol 3-phosphate) by esterifying an acyl-group to the sn-2 position of the glycerol backbone. PA is then transferred to the inner mitochondrial membrane to continue cardiolipin synthesis. Fourth, magnesium-dependent phosphatidate cytidylyltransferase catalyzes the conversion of PA into CDP-diacylglycerol. Fifth, CDP-diacylglycerol--glycerol-3-phosphate 3-phosphatidyltransferase synthesizes phosphatidylglycerophosphate (PGP). Sixth, phosphatidylglycerophosphatase and protein-tyrosine phosphatase dephosphorylates PGP to form phosphatidylglycerol (PG). Last, cardiolipin synthase catalyzes the synthesis of cardiolipin by transferring a phosphatidyl group from a second CDP-diacylglycerol to PG. It requires a divalent metal cation cofactor.

## Steps
1. NADH + Dihydroxyacetone phosphate + Hydrogen Ion => NAD + Glycerol 3-phosphate; catalyst: Glycerol-3-phosphate dehydrogenase [NAD(+)], cytoplasmic (Gpd1l)
2. Stearoyl-CoA + Glycerol 3-phosphate => Coenzyme A + LPA(18:0/0:0); catalyst: Glycerol-3-phosphate acyltransferase 2, mitochondrial (Gpat2)
3. Osbondoyl-CoA + LPA(18:0/0:0) => Coenzyme A + PA(18:0/22:5(4Z,7Z,10Z,13Z,16Z)); catalyst: 1-acylglycerol-3-phosphate O-acyltransferase 1
4. Transport: PA(18:0/22:5(4Z,7Z,10Z,13Z,16Z)) [Mitochondrial Outer Membrane] => PA(18:0/22:5(4Z,7Z,10Z,13Z,16Z)) [Mitochondrial Inner Membrane]
5. Cytidine triphosphate + PA(18:0/22:5(4Z,7Z,10Z,13Z,16Z)) => CDP-DG(18:0/22:5(4Z,7Z,10Z,13Z,16Z)) + Pyrophosphate; catalyst: Phosphatidate cytidylyltransferase (Cds2); EC 2.7.7.41
6. CDP-DG(18:0/22:5(4Z,7Z,10Z,13Z,16Z)) + Glycerol 3-phosphate => Cytidine monophosphate + PGP(18:0/22:5(4Z,7Z,10Z,13Z,16Z)); catalyst: CDP-diacylglycerol--glycerol-3-phosphate 3-phosphatidyltransferase (Pgs1); EC 2.7.8.5
7. Water + PGP(18:0/22:5(4Z,7Z,10Z,13Z,16Z)) => PG(18:0/22:5(4Z,7Z,10Z,13Z,16Z)) + Phosphate; catalyst: Phosphatidylglycerophosphatase and protein-tyrosine phosphatase 1 (Ptpmt1)
8. PG(18:0/22:5(4Z,7Z,10Z,13Z,16Z)) + CDP-DG(18:1(11Z)/18:1(11Z)) => Cytidine monophosphate + CL(18:0/22:5(4Z,7Z,10Z,13Z,16Z)/18:1(11Z)/18:1(11Z)); catalyst: Cardiolipin synthase (CMP-forming) (Crls1)

## Linked pathways
Glycolysis via Dihydroxyacetone phosphate

## Proteins
Phosphatidate cytidylyltransferase (Cds2, G3V8W2); Phosphatidylglycerophosphatase and protein-tyrosine phosphatase 1 (Ptpmt1, G3V7B6); CDP-diacylglycerol--glycerol-3-phosphate 3-phosphatidyltransferase (Pgs1, D4A5W8); Cardiolipin synthase (CMP-forming) (Crls1, Q5U2V5); Glycerol-3-phosphate dehydrogenase [NAD(+)] (Gpd1l, D3ZAP9); Glycerol-3-phosphate acyltransferase 2, mitochondrial (Gpat2, D3ZI76); 1-acylglycerol-3-phosphate O-acyltransferase 1

## Metabolites
CDP-DG(18:0/22:5(4Z,7Z,10Z,13Z,16Z)); CDP-DG(18:1(11Z)/18:1(11Z)); CL(18:0/22:5(4Z,7Z,10Z,13Z,16Z)/18:1(11Z)/18:1(11Z)); Coenzyme A; Cytidine monophosphate; Cytidine triphosphate; Dihydroxyacetone phosphate; Glycerol 3-phosphate; Hydrogen Ion; LPA(18:0/0:0); NAD; NADH; Osbondoyl-CoA; PA(18:0/22:5(4Z,7Z,10Z,13Z,16Z)); PG(18:0/22:5(4Z,7Z,10Z,13Z,16Z)); PGP(18:0/22:5(4Z,7Z,10Z,13Z,16Z)); Phosphate; Pyrophosphate; Stearoyl-CoA; Water